A KEGG organism pathway
Organism: Staphylococcus aureus subsp. aureus 55/2053 (Prokaryotes > Bacteria > Bacilli > Staphylococcus)
The steps and any description are KEGG's general ones. This genome's genes are matched to them by orthology.

## Reaction sequence 1 (genes listed for only part of it)
1. Triacylglycerol => 1,2-Diacyl-sn-glycerol. Triacylglycerol + H2O <=> 1,2-Diacyl-sn-glycerol + Fatty acid (R02250, EC 3.1.1.3). Catalysed by triacylglycerol lipase: SAAG_00495, SAAG_00808.
2. 1,2-Diacyl-sn-glycerol => 1-Acylglycerol. 1,2-Diacyl-sn-glycerol + H2O <=> 1-Acylglycerol + Fatty acid (R02687, EC 3.1.1.3). Catalysed by triacylglycerol lipase: SAAG_00495, SAAG_00808.
3. 1-Acylglycerol => Glycerol. Reaction R01351. No gene is listed for this step.

## Further reactions
1-Acyl-sn-glycerol 3-phosphate => Phosphatidate. Phosphatidate + CoA <=> 1-Acyl-sn-glycerol 3-phosphate + Acyl-CoA (R02241, EC 2.3.1.51). Catalysed by 1-acyl-sn-glycerol-3-phosphate acyltransferase: SAAG_01629.
Glycerol => sn-Glycerol 3-phosphate. ATP + Glycerol <=> ADP + sn-Glycerol 3-phosphate (R00847, EC 2.7.1.30). Catalysed by glycerol kinase: SAAG_01897.
Acyl phosphate + sn-Glycerol 3-phosphate => 1-Acyl-sn-glycerol 3-phosphate. Acyl phosphate + sn-Glycerol 3-phosphate <=> 1-Acyl-sn-glycerol 3-phosphate + Orthophosphate (R12241, EC 2.3.1.275). Catalysed by acyl phosphate:glycerol-3-phosphate acyltransferase: SAAG_01963.
1,2-Diacyl-sn-glycerol => Phosphatidate. ATP + 1,2-Diacyl-sn-glycerol <=> ADP + Phosphatidate (R02240, EC 2.7.1.107). Catalysed by diacylglycerol kinase (ATP): SAAG_02417.
1,2-Diacyl-sn-glycerol => 3-D-Glucosyl-1,2-diacylglycerol. UDP-glucose + 1,2-Diacyl-sn-glycerol <=> UDP + 3-D-Glucosyl-1,2-diacylglycerol (R02689, EC 2.4.1.315). Catalysed by processive 1,2-diacylglycerol beta-glucosyltransferase: SAAG_02126.
3-D-Glucosyl-1,2-diacylglycerol => Diglucosyldiacylglycerol. 3-D-Glucosyl-1,2-diacylglycerol + UDP-glucose <=> Diglucosyldiacylglycerol + UDP (R04377, EC 2.4.1.315). Catalysed by processive 1,2-diacylglycerol beta-glucosyltransferase: SAAG_02126.
Diglucosyldiacylglycerol => Glycerophosphoglycoglycerolipid. Phosphatidylglycerol + Diglucosyldiacylglycerol <=> 1,2-Diacyl-sn-glycerol + Glycerophosphoglycoglycerolipid (R05081, EC 2.7.8.20). Catalysed by lipoteichoic acid synthase: SAAG_01142.
alpha-Kojibiosyldiacylglycerol => Glycerophosphoglycoglycerolipid. Phosphatidylglycerol + alpha-Kojibiosyldiacylglycerol <=> 1,2-Diacyl-sn-glycerol + Glycerophosphoglycoglycerolipid (R10849, EC 2.7.8.20). Catalysed by lipoteichoic acid synthase: SAAG_01142.
Glycerone => Glycerone phosphate. Phosphoenolpyruvate + Glycerone <=> Pyruvate + Glycerone phosphate (R01012, EC 2.7.1.121). Catalysed by phosphoenolpyruvate---glycerone phosphotransferase subunit DhaK: SAAG_01072; phosphoenolpyruvate---glycerone phosphotransferase subunit DhaL: SAAG_01073; phosphoenolpyruvate---glycerone phosphotransferase subunit DhaM: SAAG_01074.
D-Glyceraldehyde <=> D-Glycerate. D-Glyceraldehyde + NAD+ + H2O <=> D-Glycerate + NADH + H+ (R01752, EC 1.2.1.3). Catalysed by aldehyde dehydrogenase (NAD+): SAAG_00650, SAAG_02336.
D-Glycerate => 2-Phospho-D-glycerate. D-Glycerate + ATP <=> 2-Phospho-D-glycerate + ADP (R08572, EC 2.7.1.165). Catalysed by glycerate 2-kinase: SAAG_00259, SAAG_01166.
Acyl-[acyl-carrier protein] => Acyl phosphate. Acyl-[acyl-carrier protein] + Orthophosphate <=> Acyl phosphate + Acyl-carrier protein (R12240, EC 2.3.1.274). Catalysed by phosphate acyltransferase: SAAG_01826.

## Compounds on the reference map, across all species
UDP-glucose; Acyl-CoA; sn-Glycerol 3-phosphate; D-Glucose 1-phosphate; Glycerone phosphate; Glycerol; Fatty acid; Acyl-[acyl-carrier protein]; Glycerone; 3-Phospho-D-glycerate; D-Glycerate; Phosphatidate; Triacylglycerol; D-Glyceraldehyde; 2-Phospho-D-glycerate; 1,2-Diacyl-sn-glycerol; 1-Acyl-sn-glycerol 3-phosphate; 3-Hydroxypropanal; 1-Acylglycerol; Acyl phosphate; Propane-1,3-diol; 1,2-Diacyl-3-beta-D-galactosyl-sn-glycerol; 3-D-Glucosyl-1,2-diacylglycerol; 2-Acyl-3-O-(beta-D-galactosyl)-sn-glycerol; 1,2-Diacyl-3-[3-(alpha-D-N-acetylneuraminyl)-beta-D-galactosyl]-sn-glycerol; 3-beta-D-Galactosyl-sn-glycerol; Digalactosyl-diacylglycerol; Acyl1-monogalactosyl-diacylglycerol; Diglucosyldiacylglycerol; Glycerophosphoglycoglycerolipid; Lipoteichoic acid; 1,2-Diacyl-3-alpha-D-glucosyl-sn-glycerol; alpha-Kojibiosyldiacylglycerol; UDP-6-sulfoquinovose; Sulfoquinovosyldiacylglycerol; Glycerophosphoglycoglycerolipid; Lipoteichoic acid; 1,2-Diacyl-3-O-[beta-D-galactosyl-(1->6)-beta-D-galactosyl]-sn-glycerol

The pathway described above: Glycerolipid metabolism - Staphylococcus aureus subsp. aureus 55/2053
KEGG pathway saua00561
Class: Metabolism > Lipid metabolism

## Related pathways
Glycolysis / Gluconeogenesis; Fatty acid degradation; Glycerophospholipid metabolism
